Glutathione metabolism in Fusobacterium animalis
Subsystem of 76859.52 (emmamglass/PATHGENN), a genome-scale metabolic model of Fusobacterium animalis. It holds 7 reactions and 9 genes.
The model file names no subsystems; reactions are grouped by the subsystem or pathway that their identifiers have in BiGG, VMH, KEGG or MetaCyc, so a group may be only a fragment of its pathway.
Gene identifiers with a prefix, such as fnu:FN0941, appear to be sequence matches in KEGG and can belong to other species.

- R-S-Glutathione + H2O <-> R-S-Cysteinylglycine + L-Glutamate in the cytosol. (5-Glutamyl)-peptide:amino-acid 5-glutamyltransferase (EC 2.3.2.2), encoded by fnu:FN0941 or hpaz:K756_11830 or fnt:HMPREF0405_00895.
- H2O + GSH <-> L-Glutamate + Cys-Gly in the cytosol. Glutathione Gamma-Glutamylaminopeptidase (EC 2.3.2.2, 3.4.19.13), encoded by fnu:FN0941 or hpaz:K756_11830 or fnt:HMPREF0405_00895.
- L-Amino acid + GSH <-> (5-L-Glutamyl)-L-amino acid + Cys-Gly in the cytosol. Glutathione:L-Amino-Acid 5-Glutamyltransferase (EC 2.3.2.2), encoded by fnu:FN0941 or hpaz:K756_11830 or fnt:HMPREF0405_00895.
- H2O + Cys-Gly <-> Glycine + L-Cysteine in the cytosol. L-cysteinylglycine dipeptidase (EC 3.4.11.1, 3.4.11.2, 3.4.11.23), encoded by fne:FSDG_00185 or fus:HMPREF0409_02090 or fus:HMPREF0409_01431.
- H2O + R-S-Cysteinylglycine <-> R-S-Alanine + Glycine in the cytosol. Cytosol Aminopeptidase (EC 3.4.11.1, 3.4.11.2, 3.4.11.23), encoded by fne:FSDG_00185 or fus:HMPREF0409_02090 or fus:HMPREF0409_01431.
- Oxidized glutathione + NADPH + H+ <-> NADP + 2 GSH in the cytosol. Glutathione Reductase (Nadph) (EC 1.6.4.2, 1.8.1.7), encoded by llm:llmg_2331.
- H2O2 + 2 GSH -> 2 H2O + Oxidized glutathione in the cytosol. GLUTATHIONE PEROXIDASE 6 (EC 1.11.1.9), encoded by fne:FSDG_01818 or pfae:AJGP001_16555.